Path2Models BMID000000142344: Glycerolipid metabolism
Organism: Solibacillus silvestris (strain StLB046)
6 reactions and 7 genes.
The model assigns no subsystems; reactions are grouped by the KEGG pathway of their KEGG reaction, so a group may be only a fragment of its pathway. Arrows are two-way because the pipeline did not curate directions.

1. ATP:(R)-glycerate 3-phosphotransferase (MNXR2756_i), EC 2.7.1.31
   H(+) + 3-phospho-D-glycerate + ADP ⇌ D-glycerate + ATP  (intracellular)
   Genes: SSIL_0628

2. D-Glyceraldehyde:NAD+ oxidoreductase (MNXR2740_i), EC 1.2.1.3
   H2O + D-glyceraldehyde + NAD(+) ⇌ 2 H(+) + NADH(2-) + D-glycerate  (intracellular)
   Genes: SSIL_3579

3. acyl-CoA:1-acyl-sn-glycerol-3-phosphate 2-O-acyltransferase (MNXR7806_i), EC 2.3.1.51
   a 1,2-diacylglycerol-3-phosphate + CoA ⇌ 1-acyl-sn-glycerol 3-phosphate + acyl-CoA  (intracellular)
   Genes: SSIL_0355

4. acyl-CoA:sn-glycerol-3-phosphate 1-O-acyltransferase (MNXR6027_i), EC 2.3.1.15
   CoA + 1-acyl-sn-glycerol 3-phosphate ⇌ acyl-CoA + sn-glycerol 3-phosphate(2-)  (intracellular)
   Genes: SSIL_2176 or SSIL_3036

5. ATP:glycerol 3-phosphotransferase (MNXR2771_i), EC 2.7.1.30
   H(+) + sn-glycerol 3-phosphate(2-) + ADP ⇌ ATP + alditol  (intracellular)
   Genes: SSIL_1695 or SSIL_1868

6. sn-glycerol-3-phosphate phosphohydrolase (MNXR2452_i), EC 3.1.3.21
   H2O + sn-glycerol 3-phosphate(2-) ⇌ alditol + phosphate  (intracellular)
   Genes: SSIL_1695 or SSIL_1868